AGORA2 Staphylococcus epidermidis NIHLM031: Flavonoid, isoflavonoid, and polyphenol metabolism
Organism: Staphylococcus epidermidis NIHLM031
16 reactions and 16 genes.

1. S-Adenosyl-L-methionine:zymosterol C-methyltransferase (AMZMT)
   S-Adenosyl-L-methionine + zymosterol ⇌ S-Adenosyl-L-homocysteine + Fecosterol + proton  (cytosol)
   Genes: WP_002457668.1 or HMPREF9980_RS08170

2. S-Adenosyl-L-methionine: Cycloartenol Methyltransferase (CARTNLMT)
   S-Adenosyl-L-methionine + Cycloartenol ⇌ 24-Methylenecycloartanol + S-Adenosyl-L-homocysteine + proton  (cytosol)
   Genes: HMPREF9980_RS08170 or WP_002457668.1

3. S-adenosyl-L-methionine:16-methoxy-2,3-dihydro-3-hydroxytabersonine N-methyltransferase (MDHHTMT)
   16-Methoxy-2,3-dihydro-3-hydroxytabersonine + S-Adenosyl-L-methionine ⇌ S-Adenosyl-L-homocysteine + Deacetoxyvindoline + proton  (cytosol)
   Genes: WP_002458255.1 or HMPREF9980_RS04235

4. Deoxylimonate A-ring-lactonohydrolase (DOLH)
   Deoxylimonate + Water ⇌ Deoxylimononic acid D-ring-lactone + proton  (cytosol)
   Genes: WP_002500827.1 or WP_002446716.1 or HMPREF9980_RS11495 or HMPREF9980_RS09625

5. hydroxycinnamoyl-CoA:anthocyanidin 3,5-diglucoside 5-O-glucoside-6-O-hydroxycinnamoyltransferase (HCCOAHCLT)
   Caffeoyl-CoA + Pelargonidin 3,5-di-beta-D-glucoside ⇌ Coenzyme A + proton + Pelargonidin 3-glucoside 5-caffeoylglucoside  (cytosol)
   Genes: HMPREF9980_RS00560

6. hydroxycinnamoyl-CoA:anthocyanidin 3,5-diglucoside 5-O-glucoside-6-O-hydroxycinnamoyltransferase (HCCOAHCMLT)
   Caffeoyl-CoA + Delphinidin 3,5-diglucoside ⇌ Coenzyme A + Delphinidin 3-glucoside 5-caffoyl-glucoside + proton  (cytosol)
   Genes: HMPREF9980_RS00560

7. hydroxycinnamoyl-CoA:anthocyanidin 3,5-diglucoside 5-O-glucoside-6-O-hydroxycinnamoyltransferase (HCCOAHCT)
   4-coumaroyl-CoA(4-) + Pelargonidin 3,5-di-beta-D-glucoside ⇌ Pelargonidin 3-O-beta-D-glucoside 5-O-(6-coumaroyl-beta-D-glucoside) + Coenzyme A  (cytosol)
   Genes: HMPREF9980_RS00560

8. hydroxycinnamoyl-CoA:anthocyanidin 3,5-diglucoside 5-O-glucoside-6-O-hydroxycinnamoyltransferase (HCLCOAHCT)
   4-coumaroyl-CoA(4-) + Delphinidin 3,5-diglucoside ⇌ Delphinidin 3-O-beta-D-glucoside 5-O-(6-coumaroyl-beta-D-glucoside) + Coenzyme A  (cytosol)
   Genes: HMPREF9980_RS00560

9. hydroxycinnamoyl-CoA:anthocyanidin 3,5-diglucoside 5-O-glucoside-6-O-hydroxycinnamoyltransferase (HCMLCOAHCLT)
   Caffeoyl-CoA + Cyanin ⇌ Cyanidin 3-glucoside 5-caffeoylglucoside + Coenzyme A + proton  (cytosol)
   Genes: HMPREF9980_RS00560

10. hydroxycinnamoyl-CoA:anthocyanidin 3,5-diglucoside 5-O-glucoside-6-O-hydroxycinnamoyltransferase (HCMLCOAHCT)
   4-coumaroyl-CoA(4-) + Cyanin ⇌ Cyanidin 3-O-beta-D-glucoside 5-O-(6-coumaroyl-beta-D-glucoside) + Coenzyme A  (cytosol)
   Genes: HMPREF9980_RS00560

11. 4-Methylumbelliferyl-acetate acylhydrolase (MBFRLAAH)
   4-Methylumbelliferyl acetate + Water ⇌ Acetate + proton + Hymecromone  (cytosol)
   Genes: WP_002500719.1

12. (R)-mandelate:NAD+ 2-oxidoreductase (MNDLTOR)
   Nicotinamide adenine dinucleotide + (R)-Mandelate ⇌ Benzoylformate + proton + Nicotinamide adenine dinucleotide - reduced  (cytosol)
   Genes: WP_002457472.1 or HMPREF9980_RS08395

13. (R)-(+)-Citronellal:NAD+ Oxidoreductase (RCTRNLOR)
   Water + Nicotinamide adenine dinucleotide + (R)-(+)-Citronellal ⇌ Citronellate + 2 proton + Nicotinamide adenine dinucleotide - reduced  (cytosol)
   Genes: WP_002457472.1 or HMPREF9980_RS08395

14. (S)-(-)-Citronellal:NAD+ Oxidoreductase (SCTRNLOR)
   Water + Nicotinamide adenine dinucleotide + (S)-3,7-Dimethyloct-6-enal ⇌ Citronellate + 2 proton + Nicotinamide adenine dinucleotide - reduced  (cytosol)
   Genes: HMPREF9980_RS08395 or WP_002457472.1

15. violaxanthin-neoxanthin isomerase (epoxide-opening) (VXNTHNNI)
   Violaxanthin ⇌ Neoxanthin  (cytosol)
   Genes: WP_002501293.1 or WP_002447182.1 or WP_002501095.1 or HMPREF9980_RS02675

16. violaxanthin-neoxanthin isomerase (epoxide-opening) (VXTHNNXI)
   9-cis-Neoxanthin ⇌ 9-cis-Violaxanthin  (cytosol)
   Genes: WP_002447182.1 or WP_002501293.1 or HMPREF9980_RS02675 or WP_002501095.1

Genes: WP_002457668.1, HMPREF9980_RS08170, WP_002500827.1, WP_002446716.1, HMPREF9980_RS11495, HMPREF9980_RS09625, HMPREF9980_RS00560, WP_002500719.1, WP_002458255.1, HMPREF9980_RS04235, WP_002457472.1, HMPREF9980_RS08395, WP_002501293.1, WP_002447182.1, WP_002501095.1, HMPREF9980_RS02675